One subsystem of unknown_taxon_SEED_model (freiburgermsu/CommScores), a genome-scale metabolic model of an organism or community that the file does not name: 23 reactions and 24 genes.
The model file names no subsystems; reactions are grouped by the subsystem or pathway that their identifiers have in BiGG, VMH, KEGG or MetaCyc, so a group may be only a fragment of its pathway.

reaction | equation | compartment | EC | gene rule | PMID
UTP:D-Tagatose 6-phosphate 1-phosphotransferase | UTP + D-Tagatose 6-phosphate → UDP + H+ + D-Tagatose 1,6-biphosphate | cytosol | 2.7.1.11 | PAl_S11_assembly.RAST.CDS.1918 or PAl_S11_assembly.RAST.CDS.1918_mRNA or PAl_S11_assembly.RAST.CDS.4453 or PAl_S11_assembly.RAST.CDS.4453_mRNA | -
ATP:D-tagatose-6-phosphate 1-phosphotransferase | ATP + D-Tagatose 6-phosphate ⇌ ADP + H+ + D-Tagatose 1,6-biphosphate | cytosol | 2.7.1.11, 2.7.1.144, 2.7.1.56 | PAl_S11_assembly.RAST.CDS.1918 or PAl_S11_assembly.RAST.CDS.1918_mRNA or PAl_S11_assembly.RAST.CDS.4453 or PAl_S11_assembly.RAST.CDS.4453_mRNA | -
ITP:D-Tagatose 6-phosphate 1-phosphotransferase | ITP + D-Tagatose 6-phosphate ⇌ H+ + IDP + D-Tagatose 1,6-biphosphate | cytosol | 2.7.1.11 | PAl_S11_assembly.RAST.CDS.1918 or PAl_S11_assembly.RAST.CDS.1918_mRNA or PAl_S11_assembly.RAST.CDS.4453 or PAl_S11_assembly.RAST.CDS.4453_mRNA | -
3 O alpha D Galactosyl 1D myo inositol galactohydrolase | H2O + Galactinol ⇌ Galactose + L-Inositol | cytosol | 3.2.1.22 | PAl_S11_assembly.RAST.CDS.3244 or PAl_S11_assembly.RAST.CDS.3244_mRNA | -
Epimelibiose galactohydrolase | H2O + Epimelibiose ⇌ Galactose + D-Mannose | cytosol | 3.2.1.22 | PAl_S11_assembly.RAST.CDS.3244 or PAl_S11_assembly.RAST.CDS.3244_mRNA | -
melibiose galactohydrolase | H2O + Melibiose ⇌ D-Glucose + Galactose | cytosol | 3.2.1.22 | PAl_S11_assembly.RAST.CDS.3244 or PAl_S11_assembly.RAST.CDS.3244_mRNA | -
Galactosylglycerol galactohydrolase | H2O + Galactosylglycerol ⇌ Glycerol + Galactose | cytosol | 3.2.1.22 | PAl_S11_assembly.RAST.CDS.3244 or PAl_S11_assembly.RAST.CDS.3244_mRNA | -
ATP:D-galactose 1-phosphotransferase | ATP + Galactose → ADP + H+ + D-Galactose 1-phosphate | cytosol | 2.7.1.6 | PAl_S11_assembly.RAST.CDS.355 or PAl_S11_assembly.RAST.CDS.355_mRNA | -
UTP alpha D galactose 1 phosphate uridylyltransferase | UTP + D-Galactose 1-phosphate → PPi + UDP-galactose | cytosol | 2.7.7.10 | PAl_S11_assembly.RAST.CDS.356 or PAl_S11_assembly.RAST.CDS.356_mRNA | -
UDPglucose 4-epimerase | UDP-glucose ⇌ UDP-galactose | cytosol | 5.1.3.2 | PAl_S11_assembly.RAST.CDS.1242 or PAl_S11_assembly.RAST.CDS.1242_mRNA | -
UDPglucose:alpha-D-galactose-1-phosphate uridylyltransferase | UDP-glucose + D-Galactose 1-phosphate ⇌ UDP-galactose + Glucose-1-phosphate | cytosol | 2.7.7.12 | PAl_S11_assembly.RAST.CDS.356 or PAl_S11_assembly.RAST.CDS.356_mRNA | -
ATP:D-galactose 1-phosphotransferase | ATP + alpha-D-Galactose ⇌ ADP + H+ + D-Galactose 1-phosphate | cytosol | 2.7.1.6 | PAl_S11_assembly.RAST.CDS.355 or PAl_S11_assembly.RAST.CDS.355_mRNA | -
Melibiitol galactohydrolase | H2O + Melibiitol ⇌ Galactose + Sorbitol | cytosol | 3.2.1.22 | PAl_S11_assembly.RAST.CDS.3244 or PAl_S11_assembly.RAST.CDS.3244_mRNA | -
D galactose 1 epimerase | Galactose ⇌ alpha-D-Galactose | cytosol | - | PAl_S11_assembly.RAST.CDS.354 or PAl_S11_assembly.RAST.CDS.354_mRNA | -
Lactose galactohydrolase | H2O + LACT ⇌ Galactose + ALPHA-D-GLUCOSE | cytosol | 3.2.1.108, 3.2.1.23 | PAl_S11_assembly.RAST.CDS.1529 or PAl_S11_assembly.RAST.CDS.1529_mRNA or PAl_S11_assembly.RAST.CDS.2184 or PAl_S11_assembly.RAST.CDS.2184_mRNA | -
CTP:D-Tagatose 6-phosphate 1-phosphotransferase | CTP + D-Tagatose 6-phosphate → H+ + CDP + D-Tagatose 1,6-biphosphate | cytosol | 2.7.1.11 | PAl_S11_assembly.RAST.CDS.1918 or PAl_S11_assembly.RAST.CDS.1918_mRNA or PAl_S11_assembly.RAST.CDS.4453 or PAl_S11_assembly.RAST.CDS.4453_mRNA | -
Stachyose fructohydrolase | H2O + Stachyose ⇌ D-Fructose + Manninotriose | cytosol | 3.2.1.26 | (PAl_S11_assembly.RAST.CDS.2180 or PAl_S11_assembly.RAST.CDS.2180_mRNA) or (PAl_S11_assembly.RAST.CDS.1867 or PAl_S11_assembly.RAST.CDS.1867_mRNA) | -
rxn03838 | H2O + Manninotriose → Galactose + Melibiose | cytosol | 3.2.1.22 | PAl_S11_assembly.RAST.CDS.3244 or PAl_S11_assembly.RAST.CDS.3244_mRNA | -
N-Acetyl-D-galactosamine 6-phosphate amidohydrolase | H2O + N-Acetyl-D-galactosamine 6-phosphate ⇌ Acetate + D-Galactosamine 6-phosphate | cytosol | 3.5.1.25 | PAl_S11_assembly.RAST.CDS.294 or PAl_S11_assembly.RAST.CDS.294_mRNA | -
a-galactosidase (stachyose) | H2O + Stachyose → Galactose + Melitose | cytosol | 3.2.1.22 | PAl_S11_assembly.RAST.CDS.3244 or PAl_S11_assembly.RAST.CDS.3244_mRNA | -
Raffinose galactohydrolase | H2O + Melitose → Sucrose + Galactose | cytosol | 3.2.1.22 | PAl_S11_assembly.RAST.CDS.3244 or PAl_S11_assembly.RAST.CDS.3244_mRNA | -
sucrose glucohydrolase | H2O + Sucrose → D-Glucose + D-Fructose | cytosol | 3.2.1.10, 3.2.1.20, 3.2.1.48 | (PAl_S11_assembly.RAST.CDS.1867 or PAl_S11_assembly.RAST.CDS.1867_mRNA) and (PAl_S11_assembly.RAST.CDS.2180 or PAl_S11_assembly.RAST.CDS.2180_mRNA) | -
Raffinose fructohydrolase | H2O + Melitose → D-Fructose + Melibiose | cytosol | 3.2.1.26 | PAl_S11_assembly.RAST.CDS.2180 or PAl_S11_assembly.RAST.CDS.2180_mRNA | -

Genes: PAl_S11_assembly.RAST.CDS.1918, PAl_S11_assembly.RAST.CDS.1918_mRNA, PAl_S11_assembly.RAST.CDS.4453, PAl_S11_assembly.RAST.CDS.4453_mRNA, PAl_S11_assembly.RAST.CDS.3244, PAl_S11_assembly.RAST.CDS.3244_mRNA, PAl_S11_assembly.RAST.CDS.2180, PAl_S11_assembly.RAST.CDS.2180_mRNA, PAl_S11_assembly.RAST.CDS.1867, PAl_S11_assembly.RAST.CDS.1867_mRNA, PAl_S11_assembly.RAST.CDS.1242, PAl_S11_assembly.RAST.CDS.1242_mRNA, PAl_S11_assembly.RAST.CDS.356, PAl_S11_assembly.RAST.CDS.356_mRNA, PAl_S11_assembly.RAST.CDS.294, PAl_S11_assembly.RAST.CDS.294_mRNA, PAl_S11_assembly.RAST.CDS.355, PAl_S11_assembly.RAST.CDS.355_mRNA, PAl_S11_assembly.RAST.CDS.354, PAl_S11_assembly.RAST.CDS.354_mRNA, PAl_S11_assembly.RAST.CDS.1529, PAl_S11_assembly.RAST.CDS.1529_mRNA, PAl_S11_assembly.RAST.CDS.2184, PAl_S11_assembly.RAST.CDS.2184_mRNA

Subsystem: Galactose metabolism